One subsystem of Path2Models BMID000000140270, a genome-scale metabolic model of Erwinia pyrifoliae (strain Ep1/96): 14 reactions and 14 genes.
The model assigns no subsystems; reactions are grouped by the KEGG pathway of their KEGG reaction, so a group may be only a fragment of its pathway. Arrows are two-way because the pipeline did not curate directions.

1. O3-acetyl-L-serine:hydrogen-sulfide 2-amino-2-carboxyethyltransferase, EC 2.5.1.47, 2.5.1.49, 2.5.1.65, 4.2.99.8
   acetate + L-cysteine zwitterion ⇌ O-acetyl-L-serine zwitterion + hydrogen sulfide  (intracellular)
   Genes: EpC_11390 or EpC_11450

2. acetyl-CoA:L-serine O-acetyltransferase, EC 2.3.1.30
   CoA + O-acetyl-L-serine zwitterion ⇌ acetyl-CoA(4-) + L-serine  (intracellular)
   Genes: EpC_01030

3. O4-succinyl-L-homoserine:hydrogen sulfide S-(3-amino-3-carboxypropyl)transferase, EC 2.5.1.-, 2.5.1.48, 4.2.99.9
   O-succinyl-L-homoserinate(1-) + hydrogen sulfide ⇌ homocysteine zwitterion + succinate(2-)  (intracellular)
   Genes: EpC_01500

4. Taurine, 2-oxoglutarate:O2 oxidoreductase (sulfite-forming), EC 1.14.11.17
   CO(2) + ammonioacetaldehyde + succinate(2-) + HSO(3)(-) ⇌ 2-oxoglutarate + taurine + dioxygen  (intracellular)
   Genes: EpC_33910

5. hydrogen-sulfide:NADP+ oxidoreductase, EC 1.8.1.2, 1.8.2.2
   3 H2O + 3 NADP(+) + hydrogen sulfide ⇌ 3 H(+) + 3 NADPH + HSO(3)(-)  (intracellular)
   Genes: EpC_03220 or EpC_28310 or EpC_28320

6. adenosine 3',5'-bisphosphate,sulfite:oxidized-thioredoxin oxidoreductase (3'-phosphoadenosine-5'-phosphosulfate -forming), EC 1.8.4.8
   H(+) + thioredoxin disulfide + adenosine 3',5'-bisphosphate + HSO(3)(-) ⇌ thioredoxin + 3'-phosphoadenosine-5'-phosphosulfate  (intracellular)
   Genes: EpC_28300

7. ATP:adenylylsulfate 3'-phosphotransferase, EC 2.7.1.25
   H(+) + 3'-phosphoadenosine-5'-phosphosulfate + ADP ⇌ adenosine 5'-phosphosulfate + ATP  (intracellular)
   Genes: EpC_28250 or EpC_05190

8. ATP:sulfate adenylyltransferase, EC 2.7.7.4
   H(+) + ATP + sulfate ⇌ diphosphate(3-) + adenosine 5'-phosphosulfate  (intracellular)
   Genes: EpC_28260 or EpC_28270

9. 3'-Phospho-5'-adenylyl sulfate 3'-phosphohydrolase, EC 3.1.3.7
   H2O + 3'-phosphoadenosine-5'-phosphosulfate ⇌ adenosine 5'-phosphosulfate + phosphate  (intracellular)
   Genes: EpC_05190 or EpC_28250

10. ADP:sulfate adenylyltransferase, EC 2.7.7.5
   H(+) + sulfate + ADP ⇌ adenosine 5'-phosphosulfate + phosphate  (intracellular)
   Genes: EpC_28260 or EpC_28270

11. Adenylylsulfate sulfohydrolase, EC 3.6.2.1
   H2O + adenosine 5'-phosphosulfate ⇌ 2 H(+) + AMP + sulfate  (intracellular)
   Genes: EpC_28260 or EpC_28270

12. Hydrogen-sulfide:ferredoxin oxidoreductase, EC 1.8.7.1
   8 H(+) + 3 reduced ferredoxin + HSO(3)(-) ⇌ 3 oxidized ferredoxin + 3 H2O + hydrogen sulfide  (intracellular)
   Genes: EpC_03220 or EpC_28310 or EpC_28320

13. hydrogen-sulfide:acceptor oxidoreductase, EC 1.8.99.1
   3 H2O + hydrogen sulfide + an oxidized electron acceptor ⇌ 6 H(+) + AH2 + HSO(3)(-)  (intracellular)
   Genes: EpC_03220 or EpC_28310 or EpC_28320

14. Succinyl-CoA:L-homoserine O-succinyltransferase, EC 2.3.1.46
   CoA + O-succinyl-L-homoserinate(1-) ⇌ L-homoserine zwitterion + succinyl-CoA(5-)  (intracellular)
   Genes: EpC_33350

Genes: EpC_28260, EpC_28270, EpC_28250, EpC_05190, EpC_01500, EpC_11390, EpC_11450, EpC_01030, EpC_33350, EpC_33910, EpC_28300, EpC_03220, EpC_28310, EpC_28320

Subsystem: Sulfur metabolism